AGORA2 Enterococcus mundtii ATCC 882, a genome-scale metabolic model of Enterococcus mundtii ATCC 882: subsystems with one or two reactions

Benzoate degradation
- 2-Hydroxymuconate <=> 4-Oxalocrotonate in the cytosol. 4-oxalocrotonate tautomerase (EC 5.3.2.6), encoded by UAC_RS10235.

Tryptophan metabolism
- 2 Acetyl-CoA <=> Acetoacetyl-CoA + CoA in the cytosol. Acetyl Coenzyme A C-Acetyltransferase (EC 2.3.1.9), encoded by UAC_RS09910 or UAC_RS09910.

Butanoate metabolism
- (S)-2-Acetolactate + H+ => (R)-Acetoin + CO2 in the cytosol. acetolactate decarboxylase (EC 4.1.1.5), encoded by UAC_RS06335.
- H2O + NADP+ + Succinic semialdehyde <=> 2 H+ + NADPH + Succinate in the cytosol. succinate-semialdehyde dehydrogenase (NADP), reversible (EC 1.2.1.16), encoded by UAC_RS13655.

Phosphonate and phosphinate metabolism
- (2-Aminoethyl)phosphonate + Pyruvate => L-alanine + Phosphonoacetaldehyde in the cytosol. 2 aminoethylphosphonate pyruvate transaminase (EC 2.6.1.37), encoded by UAC_RS06255.

Biotin metabolism
- 8-Amino-7-oxononanoate + S-Adenosyl-L-methionine <=> S-Adenosyl-4-methylthio-2-oxobutanoate + 7,8-Diaminononanoate in the cytosol. adenosylmethionine-8-amino-7-oxononanoate transaminase (EC 2.6.1.62), encoded by UAC_RS02430.
- Holocarboxylase (biotin covalent bound to Lys residue of apoC) + ATP + Bicarbonate => ADP + Carboxybiotin-carboxyl-carrier protein + H+ + phosphate in the cytosol. biotin-carboxyl-carrier-protein:carbon-dioxide ligase (ADP-forming), encoded by UAC_RS00125 and UAC_RS10345 and unknown gene and UAC_RS10335.

Ascorbate and aldarate metabolism
- L-ascorbate-6-phosphate + H2O => 3-keto-L-gulonate-6-phosphate + H+ in the cytosol. L-ascorbate 6-phosphate lactonase (EC 3.1.1.-), encoded by UAC_RS05055.

Heme synthesis
- Coproporphyrinogen III + 2 H+ + O2 => 2 CO2 + 2 H2O + Protoporphyrinogen IX in the cytosol. Coproporphyrinogen Oxidase (O2 Required) (EC 1.3.3.3), encoded by UAC_RS07005.

Vitamin B6 metabolism
- D-Erythrose 4-phosphate + H2O + NAD+ <=> 4-Phospho-D-erythronate + 2 H+ + NADH in the cytosol. Erythrose 4-phosphate dehydrogenase (EC 1.2.1.72), encoded by UAC_RS05275.
- Glyceraldehyde 3-phosphate + L-glutamine + D-ribulose 5-phosphate(2-) => L-glutamate + 3 H2O + H+ + phosphate + Pyridoxal 5-phosphate in the cytosol. Pyridoxine biosynthesis glutamine amidotransferase (EC 2.4.2.-), no gene assigned.

Nucleotide sugar metabolism
- dTTP + D-Glucose 1-phosphate + H+ => dTDP-glucose(2-) + Diphosphate in the cytosol. Glucose-1-Phosphate Thymidylyltransferase (EC 2.7.7.24), encoded by UAC_RS10710.
- dTDP-glucose(2-) => dTDP-4-dehydro-6-deoxy-alpha-D-glucose(2-) + H2O in the cytosol. DTDPglucose 4, 6-Dehydratase (EC 4.2.1.46), encoded by UAC_RS10645 or UAC_RS10700.

Urea cycle
- L-Glutamate 5-semialdehyde => 1-Pyrroline-5-carboxylate + H2O + H+ in the cytosol. L-Glutamate 5-Semialdehyde Dehydratase (Spontaneous), no gene assigned.
- Carbamoyl phosphate + Ornithine <=> L-citrulline + H+ + phosphate in the cytosol. ornithine carbamoyltransferase (EC 2.1.3.3), encoded by UAC_RS06810.

tRNA Charging
- ATP + L-glutamate + tRNA (Glu) => AMP + L-Glutamyl-tRNA(Glu) + Diphosphate in the cytosol. Glutamyl-tRNA synthetase (EC 6.1.1.17), encoded by UAC_RS00745.

Miscellaneous
- CO2 + H2O <=> H+ + Bicarbonate in the cytosol. Carboxylic Acid Dissociation (EC 4.2.1.1), no gene assigned.

Histidine metabolism
- H2O + imidazole-4-acetaldehyde + NAD+ => 2 H+ + imidazol-4-ylacetate + NADH in the cytosol. Imidazole Acetaldeyde Dehydrogenase (EC 1.2.1.3), encoded by UAC_RS12465.

Unassigned
- H+ + Oxaloacetate => CO2 + Pyruvate in the cytosol. Oxaloacetate Decarboxylase (EC 1.1.1.38, 1.1.1.40, 4.1.1.-, 4.1.1.3), encoded by UAC_RS06425 or UAC_RS06390 or UAC_RS06395.
- ATP + D-glycerate => 3-Phospho-D-glycerate + ADP + H+ in the cytosol. ATP:(R)-Glycerate 3-Phosphotransferase Ec:2.7.1.31, encoded by UAC_RS04640.

Aminophosphonate metabolism
- H2O + Phosphonoacetaldehyde => Acetaldehyde + phosphate in the cytosol. phosphonoacetaldehyde hydrolase (EC 3.11.1.1), encoded by UAC_RS06260.

Oxidative phosphorylation
- H2O + Diphosphate => H+ + 2 phosphate in the cytosol. Inorganic Diphosphatase (EC 3.6.1.1), encoded by UAC_RS09525.

Lipoate metabolism
- ATP + Lipoate <=> lipoyl-AMP(1-) + Diphosphate in the cytosol. RE1944 (EC 2.3.1.65), encoded by UAC_RS11110.

Lipopolysaccharide biosynthesis
- dTDP-4-dehydro-6-deoxy-L-mannose(2-) + H+ + NADPH <=> dTDP-L-rhamnose + NADP+ in the cytosol. dTDP-4-dehydrorhamnose reductase, reversible (EC 1.1.1.133), encoded by UAC_RS10695.

Others
- H2O + Peptide-L-methionine + Oxidized thioredoxin <=> Peptide-L-methionine (R)-S-oxide + Reduced thioredoxin in the cytosol. Peptide-methionine thioredoxin-disulfide S-oxidoreductase, encoded by UAC_RS02860.

Sulfur metabolism
- H+ + NADPH + Oxidized thioredoxin <=> NADP+ + Reduced thioredoxin in the cytosol. Thioredoxin reductase (EC 1.8.1.9), encoded by UAC_RS05710 or UAC_RS11495.